AGORA2 Bacteroides uniformis ATCC 8492: Folate metabolism
Organism: Bacteroides uniformis ATCC 8492
31 reactions and 28 genes.

1. 4-amino-4-deoxychorismate synthase (ADCS), EC 2.6.1.85
   chorismate + L-glutamine → 4-amino-4-deoxychorismate + L-glutamate  (cytosol)
   Genes: 411479.1.307_22.peg

2. 4-aminobenzoate synthase (ADCL), EC 4.1.3.38
   4-amino-4-deoxychorismate → 4-Aminobenzoate + H+ + Pyruvate  (cytosol)
   Genes: 411479.1.308.peg

3. dihydropteroate synthase (DHPS), EC 2.5.1.15
   2-Amino-4-hydroxy-6-hydroxymethyl-7,8-dihydropteridine + 4-Aminobenzoate → Dihydropteroate + H2O  (cytosol)
   Genes: 411479.1.peg.615

4. dihydrofolate synthase (DHFS), EC 6.3.2.12
   ATP + Dihydropteroate + L-glutamate → ADP + 7,8-Dihydrofolate + H+ + phosphate  (cytosol)
   Genes: 411479.1.3793_11_19.peg

5. dihydrofolate reductase (DHFOR2), EC 1.5.1.3
   7,8-Dihydrofolate + NADP+ ⇌ Folate + NADPH  (cytosol)
   Genes: 411479.1.peg.1790

6. Dihydrofolate Reductase (DHFR), EC 1.5.1.3
   7,8-Dihydrofolate + H+ + NADPH ⇌ NADP+ + 5,6,7,8-Tetrahydrofolate  (cytosol)
   Genes: 411479.1.1790_12.peg

7. Folylpolyglutamate Synthetase (FPGS), EC 6.3.2.17
   ATP + 4 L-glutamate + 5,6,7,8-Tetrahydrofolate → pentaglutamyl folate (THF) + ADP + 3 H2O + H+ + phosphate  (cytosol)
   Genes: 411479.10.peg.3793

8. TetrahydrofolateL-glutamate gamma-ligase (ADP-forming) (FPGS_tm), EC 6.3.2.17
   ATP + L-glutamate + 5,6,7,8-Tetrahydrofolate → ADP + H+ + phosphate + Tetrahydrofolyl-[Glu](2)  (cytosol)
   Genes: 411479.1.3793_11_19.peg

9. Formate-Tetrahydrofolate Ligase (FTHFL), EC 6.3.2.17
   ATP + Formate + 5,6,7,8-Tetrahydrofolate → 10-Formyltetrahydrofolate + ADP + phosphate  (cytosol)
   Genes: 411479.1.peg.2709

10. Folylpolyglutamate Synthetase (10Fthf) (FPGS7), EC 6.3.2.17
   10-Formyltetrahydrofolate + ATP + 4 L-glutamate → 10-formyltetrahydrofolate-[Glu](5) + ADP + 3 H2O + H+ + phosphate  (cytosol)
   Genes: 411479.1.peg.3793

11. formyltetrahydrofolate deformylase (FTHFD), EC 3.5.1.10
   10-Formyltetrahydrofolate + H2O → Formate + H+ + 5,6,7,8-Tetrahydrofolate  (cytosol)
   Genes: 411479.1.peg.3818

12. Glutamate formiminotransferase (EC 2.1.2.5) @ Glutamate formyltransferase (GLUFORT)
   5-Formiminotetrahydrofolate + L-glutamate ⇌ N-Formimidoyl-L-glutamate + H+ + 5,6,7,8-Tetrahydrofolate  (cytosol)
   Genes: 411479.1.peg.1011

13. Methenyltetrahydrofolate Cyclohydrolase (MTHFC), EC 3.5.4.9
   H2O + 5,10-Methenyltetrahydrofolate ⇌ 10-Formyltetrahydrofolate + H+  (cytosol)
   Genes: 411479.1.peg.2709 or 411479.1.peg.3881

14. dihydropteroate synthase (DHPS2), EC 2.5.1.15
   4-Aminobenzoate + 6-hydroxymethyl-dihydropterin pyrophosphate → Dihydropteroate + Diphosphate  (cytosol)
   Genes: 411479.10.peg.615

15. dihydropteroate synthase (FOLD3), EC 2.5.1.15
   2-Amino-4-hydroxy-6-hydroxymethyl-7,8-dihydropteridine diphosphate + 4-Aminobenzoate → Dihydropteroate + Diphosphate  (cytosol)
   Genes: 411479.1.615.peg

16. alkaline phosphatase (Dihydroneopterin) (AKP1), EC 3.1.3.1
   7,8-dihydroneopterin 3-triphosphate(4-) + 3 H2O → Dihydroneopterin + 2 H+ + 3 phosphate  (cytosol)
   Genes: 411479.1.peg.3169 or 411479.1.peg.4082 or 411479.1.peg.604

17. dihydroneopterin aldolase (DHNPA), EC 4.1.2.25
   Dihydroneopterin → 2-Amino-4-hydroxy-6-hydroxymethyl-7,8-dihydropteridine + glycolaldehyde  (cytosol)
   Genes: 411479.1.3252_7.peg

18. 2-amino-4-hydroxy-6-hydroxymethyldihydropteridine diphosphokinase (HPPK), EC 2.7.6.3
   2-Amino-4-hydroxy-6-hydroxymethyl-7,8-dihydropteridine + ATP → 2-Amino-4-hydroxy-6-hydroxymethyl-7,8-dihydropteridine diphosphate + AMP + H+  (cytosol)
   Genes: 411479.1.2701.peg or 411479.1.799.peg

19. dihydroneopterin aldolase (DHNPA2), EC 4.1.2.25
   Dihydroneopterin → 6-hydroxymethyl dihydropterin + glycolaldehyde  (cytosol)
   Genes: 411479.10.peg.3252

20. 6-hydroxymethyl-dihydropterin pyrophosphokinase (HPPK2), EC 2.7.6.3
   6-hydroxymethyl dihydropterin + ATP → 6-hydroxymethyl-dihydropterin pyrophosphate + AMP + H+  (cytosol)
   Genes: 411479.10.peg.2701 or 411479.10.peg.799

21. Meso-diaminopimelate D-dehydrogenase (DAPMDH), EC 1.4.1.16
   meso-2,6-Diaminoheptanedioate + H2O + NADP+ ⇌ H+ + L-2-Amino-6-oxopimelate + NADPH + Ammonium  (cytosol)
   Genes: 411479.1.3810.peg

22. Dihydroneopterin triphosphate pyrophosphatase (DNTPPA), EC 3.6.1.-
   7,8-dihydroneopterin 3-triphosphate(4-) + H2O → Dihydroneopterin monophosphate + H+ + Diphosphate  (cytosol)

23. Dihydroneopterin monophosphate dephosphorylase (DNMPPA), EC 3.6.1.-
   Dihydroneopterin monophosphate + H2O → Dihydroneopterin + phosphate  (cytosol)

24. Formiminotetrahydrofolate Cyclodeaminase (Ec 4.3.1.4) (FORTHFC), EC 3.2.1.18
   5-Formiminotetrahydrofolate + 2 H+ ⇌ 5,10-Methenyltetrahydrofolate + Ammonium  (cytosol)
   Genes: 411479.1.peg.1009

25. Methylenetetrahydrofolate Dehydrogenase (NADP) (MTHFD), EC 1.5.1.5
   5,10-Methylenetetrahydrofolate + NADP+ ⇌ 5,10-Methenyltetrahydrofolate + NADPH  (cytosol)
   Genes: 411479.1.peg.3881

26. 5-Formethyltetrahydrofolate Cyclo-Ligase (FTHFCL), EC 6.3.3.2
   5-formyltetrahydrofolate(2-) + ATP → ADP + 5,10-Methenyltetrahydrofolate + phosphate  (cytosol)
   Genes: 411479.1.peg.30

27. methylenetetrahydrofolate reductase NADPH2 (METFR), EC 1.5.1.20
   5-Methyltetrahydrofolate + NADP+ ⇌ 2 H+ + 5,10-Methylenetetrahydrofolate + NADPH  (cytosol)
   Genes: 411479.1.peg.2454

28. GTP 7, 8-8, 9-Dihydrolase (r0120), EC 3.5.4.16
   GTP + H2O → Formamidopyrimidine nucleoside triphosphate  (cytosol)
   Genes: 411479.1.peg.3150

29. Formamidopyrimidine Nucleoside Triphosphate 7, 8-8, 9-Dihydrolase (r0775), EC 3.5.4.16
   Formamidopyrimidine nucleoside triphosphate + H2O → 2,5-Diaminopyrimidine nucleoside triphosphate + Formate + H+  (cytosol)
   Genes: 411479.1.peg.3150

30. GTP 7, 8-8, 9-Dihydrolase (r0777), EC 3.5.4.16
   2,5-Diaminopyrimidine nucleoside triphosphate → 2,5-Diamino-6-(5-triphosphoryl-3,4-trihydroxy-2-oxopentyl)- amino-4-oxopyrimidine  (cytosol)
   Genes: 411479.1.peg.3150

31. 2-Amino-4-Hydroxy-6- (Erythro-1, 2, 3-Trihydroxypropyl) Dihydropteridine Triphosphate 7, 8-8, 9-Dihydrolase (r0708), EC 3.5.4.16
   7,8-dihydroneopterin 3-triphosphate(4-) + H2O → 2,5-Diamino-6-(5-triphosphoryl-3,4-trihydroxy-2-oxopentyl)- amino-4-oxopyrimidine  (cytosol)
   Genes: 411479.1.peg.3150

Genes: 411479.1.308.peg, 411479.1.307_22.peg, 411479.1.peg.3169, 411479.1.peg.4082, 411479.1.peg.604, 411479.1.3810.peg, 411479.1.peg.1790, 411479.1.1790_12.peg, 411479.1.3793_11_19.peg, 411479.1.3252_7.peg, 411479.10.peg.3252, 411479.1.peg.615, 411479.10.peg.615, 411479.1.615.peg, 411479.1.peg.1009, 411479.10.peg.3793, 411479.1.peg.3793, 411479.1.peg.30, 411479.1.peg.3818, 411479.1.peg.2709, 411479.1.peg.1011, 411479.1.2701.peg, 411479.1.799.peg, 411479.10.peg.2701, 411479.10.peg.799, 411479.1.peg.2454, 411479.1.peg.3881, 411479.1.peg.3150